Lysine biosynthesis in Helicobacter pylori XZ274
Subsystem of 1127122.3 (emmamglass/PATHGENN), a genome-scale metabolic model of Helicobacter pylori XZ274. It holds 10 reactions and 11 genes.
The model file names no subsystems; reactions are grouped by the subsystem or pathway that their identifiers have in BiGG, VMH, KEGG or MetaCyc, so a group may be only a fragment of its pathway.
Identifiers like hey:MWE_1695 are KEGG genes, often of other species, which seem to stand in for this genome's matching genes.

1. N6-(L-1,3-Dicarboxypropyl)-L-Lysine:Nad+ Oxidoreductase (L-Lysine-Forming) (rxn00510_c), EC 1.5.1.7
   Saccharopine + H2O + NAD <-> L-Lysine + NADH + 2-Oxoglutarate + H+  (cytosol)
   Genes: hey:MWE_1695

2. N-Succinyl-L-2,6-Diaminoheptanedioate:2-Oxoglutarate Amino-Transferase (rxn03087_c), EC 2.6.1.17
   N-Succinyl-L-2,6-diaminopimelate + 2-Oxoglutarate <-> N-Succinyl-L-2-amino-6-oxopimelate + L-Glutamate  (cytosol)
   Genes: hcl:NCTC13205_00032

3. Succinyl-Coa:2,3,4,5-Tetrahydropyridine-2,6-Dicarboxylate N-Succinyltransferase (rxn03031_c), EC 2.3.1.117
   tetrahydrodipicolinate + H2O + Succinyl-CoA <-> N-Succinyl-L-2-amino-6-oxopimelate + CoA  (cytosol)
   Genes: hey:MWE_0882

4. (S)-2,3,4,5-tetrahydropyridine-2,6-dicarboxylate:NAD(P)+ oxidoreductase (rxn27816_c), EC 1.3.1.26
   NAD + tetrahydrodipicolinate <-> Dihydrodipicolinate + NADH + H+  (cytosol)
   Genes: hey:MWE_1015

5. (S)-2,3,4,5-tetrahydropyridine-2,6-dicarboxylate:NAD(P)+ oxidoreductase (rxn27815_c), EC 1.3.1.26
   NADP + tetrahydrodipicolinate <-> NADPH + H+ + Dihydrodipicolinate  (cytosol)
   Genes: hey:MWE_1015

6. N-Succinyl-LL-2,6-diaminoheptanedioate amidohydrolase (rxn01973_c), EC 3.5.1.18
   N-Succinyl-L-2,6-diaminopimelate + H2O <-> Succinate + LL-2,6-Diaminopimelate  (cytosol)
   Genes: hey:MWE_0287

7. DAPE (rxn27789_c), EC 5.1.1.7
   LL-2,6-Diaminopimelate <-> meso-2,6-Diaminopimelate  (cytosol)
   Genes: hey:MWE_0953

8. Udp-N-Acetylmuramoyl-L-Alanyl-D-Glutamate:(L)-Meso-2,6-Diaminoheptanedioate Gamma-Ligase (Adp-Forming) (rxn02011_c), EC 6.3.2.13
   meso-2,6-Diaminopimelate + ATP + UDP-N-acetylmuramoyl-L-alanyl-D-glutamate -> UDP-N-acetylmuramoyl-L-alanyl-D-gamma-glutamyl-meso-2-6-diaminopimelate + ADP + Phosphate + H+  (cytosol)
   Genes: hey:MWE_1683

9. UDP-N-acetylmuramoyl-L-alanyl-D-glutamyl-meso-2,6-diaminopimeloyl-D-alanyl-D-alanine synthetase (rxn13914_c), EC 6.3.2.10, 6.3.2.15
   Ala-Ala + UDP-N-acetylmuramoyl-L-alanyl-D-gamma-glutamyl-meso-2-6-diaminopimelate + ATP <-> UDP-N-acetylmuramoyl-L-alanyl-D-glutamyl-6-carboxy-L-lysyl-D-alanyl- D-alanine + ADP + Phosphate + H+  (cytosol)
   Genes: kim:G3T16_04170 or hey:MWE_0754 or hmo:HM1_1592

10. DAP-decarboxylase (rxn27788_c), EC 4.1.1.20
   H+ + meso-2,6-Diaminopimelate -> CO2 + L-Lysine  (cytosol)
   Genes: hey:MWE_0368